One subsystem of LF_bin_15_pep (JianfengLiu1/Biohydrogen_GEMs_iMeta), a genome-scale metabolic model of an organism or community that the file does not name: 15 reactions and 11 genes.
The model file names no subsystems; reactions are grouped by the subsystem or pathway that their identifiers have in BiGG, VMH, KEGG or MetaCyc, so a group may be only a fragment of its pathway.

- Aminoacetone + H+ + NADH <-> 1-Aminopropan-2-ol + NAD+ in the cytosol. Aminopropanol dehydrogenase reversible (EC 1.1.1.75, 2.3.1.37), no gene assigned.
- L-Aspartate + ATP <-> 4-Phospho-L-aspartate + ADP in the cytosol. Aspartate kinase (EC 2.7.2.4), encoded by LF_bin_15_GM001249 or LF_bin_15_GM001654.
- L-Aspartate 4-semialdehyde + NADP+ + Phosphate <-> 4-Phospho-L-aspartate + H+ + NADPH in the cytosol. Aspartate-semialdehyde dehydrogenase (EC 1.2.1.11), encoded by LF_bin_15_GM001653.
- L-Allo-threonine + NADP+ <-> L-2-Amino-3-oxobutanoate + H+ + NADPH in the cytosol. L-allo-threonine dehydrogenase (EC 1.1.1.381), no gene assigned.
- L-Homoserine + NADP+ <-> L-Aspartate 4-semialdehyde + H+ + NADPH in the cytosol. Homoserine dehydrogenase (NADPH) (EC 1.1.1.3), encoded by LF_bin_15_GM001251.
- L-Aspartate 4-semialdehyde + Pyruvate -> 2,3-Dihydrodipicolinate + 2 H2O + H+ in the cytosol. Dihydrodipicolinate synthase, encoded by LF_bin_15_GM001655.
- 2,3-Dihydrodipicolinate + H+ + NADPH -> NADP+ + 2,3,4,5-Tetrahydrodipicolinate in the cytosol. Dihydrodipicolinate reductase (NADPH) (EC 1.3.1.26), encoded by LF_bin_15_GM001650.
- H2O + Succinyl-CoA + 2,3,4,5-Tetrahydrodipicolinate -> CoA + N-Succinyl-2-L-amino-6-oxoheptanedioate in the cytosol. Tetrahydrodipicolinate succinylase (EC 2.3.1.117), no gene assigned.
- 2-Oxoglutarate + N-Succinyl-LL-2,6-diaminoheptanedioate <-> L-Glutamate + N-Succinyl-2-L-amino-6-oxoheptanedioate in the cytosol. Succinyldiaminopimelate transaminase (EC 2.6.1.17), encoded by LF_bin_15_GM002263 or LF_bin_15_GM002275.
- H2O + N-Succinyl-LL-2,6-diaminoheptanedioate -> LL-2,6-Diaminoheptanedioate + Succinate in the cytosol. Succinyl-diaminopimelate desuccinylase (EC 3.5.1.18), no gene assigned.
- LL-2,6-Diaminoheptanedioate <-> Meso-2,6-Diaminoheptanedioate in the cytosol. Diaminopimelate epimerase (EC 5.1.1.7), encoded by LF_bin_15_GM002264.
- Meso-2,6-Diaminoheptanedioate + H+ -> CO2 + L-Lysine in the cytosol. Diaminopimelate decarboxylase (EC 4.1.1.20), encoded by LF_bin_15_GM000245.
- L-Allo-threonine -> Acetaldehyde + Glycine in the cytosol. L-allo-Threonine Aldolase, encoded by LF_bin_15_GM000596.
- O-Phospho-L-homoserine + H2O -> Phosphate + L-Threonine in the cytosol. Threonine synthase (EC 4.2.3.1), no gene assigned.
- L-Threonine -> Acetaldehyde + Glycine in the cytosol. Threonine aldolase (EC 4.1.2.48, 4.1.2.5), encoded by LF_bin_15_GM000596.

Genes: LF_bin_15_GM001653, LF_bin_15_GM001249, LF_bin_15_GM001654, LF_bin_15_GM000245, LF_bin_15_GM002264, LF_bin_15_GM001650, LF_bin_15_GM001655, LF_bin_15_GM001251, LF_bin_15_GM002263, LF_bin_15_GM002275, LF_bin_15_GM000596

Subsystem: Threonine and Lysine Metabolism